Peptide metabolism in Acinetobacter baumannii NIPH 67
Subsystem of AGORA2 Acinetobacter baumannii NIPH 67, a genome-scale metabolic model of Acinetobacter baumannii NIPH 67, version 2.01. It holds 18 reactions and 6 genes.

1. Hydrolysis of L-alanyl-L-aspartate, EC 3.4.11.23
   L-alanyl-L-aspartate + H2O ⇌ L-alanine + L-aspartate  (cytosol)
   Genes: (F917_RS11545 or F917_RS09630) or F917_RS21395 or (F917_RS09475 or F917_RS10895) or F917_RS09900

2. Hydrolysis of L-alanyl-L-glutamine, EC 3.4.11.23
   L-alanyl-L-glutamine + H2O ⇌ L-alanine + L-glutamine  (cytosol)
   Genes: (F917_RS09630 or F917_RS11545) or F917_RS21395 or (F917_RS09475 or F917_RS10895) or F917_RS09900

3. Hydrolysis of L-alanyl-L-glutamate, EC 3.4.11.23
   L-alanyl-L-glutamate + H2O ⇌ L-alanine + L-glutamate  (cytosol)
   Genes: (F917_RS11545 or F917_RS09630) or F917_RS21395 or (F917_RS10895 or F917_RS09475) or F917_RS09900

4. Hydrolysis of L-alanylglycine, EC 3.4.11.23
   L-alanylglycine + H2O ⇌ L-alanine + Glycine  (cytosol)
   Genes: (F917_RS11545 or F917_RS09630) or F917_RS21395 or (F917_RS09475 or F917_RS10895) or F917_RS09900

5. Hydrolysis of L-alanyl-L-histidine, EC 3.4.11.23
   L-alanyl-L-histidine + H2O ⇌ L-alanine + L-histidine  (cytosol)
   Genes: (F917_RS09630 or F917_RS11545) or F917_RS21395 or (F917_RS09475 or F917_RS10895) or F917_RS09900

6. Hydrolysis of L-alanyl-L-leucine, EC 3.4.11.23
   L-alanyl-L-leucine + H2O ⇌ L-alanine + L-leucine  (cytosol)
   Genes: (F917_RS11545 or F917_RS09630) or F917_RS21395 or (F917_RS09475 or F917_RS10895) or F917_RS09900

7. Hydrolysis of L-alanyl-L-threonine, EC 3.4.11.23
   L-alanyl-L-threonine + H2O ⇌ L-alanine + L-threonine  (cytosol)
   Genes: (F917_RS11545 or F917_RS09630) or F917_RS21395 or (F917_RS10895 or F917_RS09475) or F917_RS09900

8. Hydrolysis of L-methionyl-L-alanine, EC 3.4.11.23
   H2O + L-methionyl-L-alanine ⇌ L-alanine + L-methionine  (cytosol)
   Genes: (F917_RS09630 or F917_RS11545) or F917_RS21395 or (F917_RS10895 or F917_RS09475) or F917_RS09900

9. Hydrolysis of Glycyl-L-methionine, EC 3.4.11.23
   Glycyl-L-methionine + H2O ⇌ Glycine + L-methionine  (cytosol)
   Genes: (F917_RS09630 or F917_RS11545) or F917_RS21395 or (F917_RS10895 or F917_RS09475) or F917_RS09900

10. Hydrolysis of Glycyl-L-asparagine, EC 3.4.11.23
   Glycyl-L-asparagine + H2O ⇌ L-asparagine + Glycine  (cytosol)
   Genes: (F917_RS09630 or F917_RS11545) or F917_RS21395 or (F917_RS10895 or F917_RS09475) or F917_RS09900

11. Hydrolysis of Glycyl-L-aspartate, EC 3.4.11.23
   Glycyl-L-aspartate + H2O ⇌ L-aspartate + Glycine  (cytosol)
   Genes: (F917_RS09630 or F917_RS11545) or F917_RS21395 or (F917_RS10895 or F917_RS09475) or F917_RS09900

12. Hydrolysis of Glycyl-L-glutamine, EC 3.4.11.23
   Glycyl-L-glutamine + H2O ⇌ L-glutamine + Glycine  (cytosol)
   Genes: (F917_RS11545 or F917_RS09630) or F917_RS21395 or (F917_RS09475 or F917_RS10895) or F917_RS09900

13. Hydrolysis of Glycyl-L-glutamate, EC 3.4.11.23
   Glycyl-L-glutamate + H2O ⇌ L-glutamate + Glycine  (cytosol)
   Genes: (F917_RS11545 or F917_RS09630) or F917_RS21395 or (F917_RS10895 or F917_RS09475) or F917_RS09900

14. Hydrolysis of Glycylleucine, EC 3.4.11.2
   Glycylleucine + H2O ⇌ Glycine + L-leucine  (cytosol)
   Genes: (F917_RS09630 or F917_RS11545) or F917_RS21395 or (F917_RS10895 or F917_RS09475) or F917_RS09900

15. Hydrolysis of Glycylphenylalanine, EC 3.4.11.2
   Glycylphenylalanine + H2O ⇌ Glycine + L-phenylalanine  (cytosol)
   Genes: (F917_RS09630 or F917_RS11545) or F917_RS21395 or (F917_RS09475 or F917_RS10895) or F917_RS09900

16. Hydrolysis of Prolylglycine, EC 3.4.13.18
   Glycylproline + H2O ⇌ Glycine + L-proline  (cytosol)
   Genes: (F917_RS11545 or F917_RS09630) or F917_RS21395 or (F917_RS10895 or F917_RS09475) or F917_RS09900

17. Hydrolysis of Glycyl-L-tyrosine, EC 3.4.11.23
   Glycyl-L-tyrosine + H2O ⇌ Glycine + L-tyrosine  (cytosol)
   Genes: (F917_RS11545 or F917_RS09630) or F917_RS21395 or (F917_RS09475 or F917_RS10895) or F917_RS09900

18. Gly-Cys aminopeptidase
   Gly-Cys + H2O → L-cysteine + Glycine  (cytosol)
   Genes: (F917_RS11545 or F917_RS09630) or F917_RS21395 or (F917_RS09475 or F917_RS10895) or F917_RS09900

Genes: F917_RS11545, F917_RS09630, F917_RS21395, F917_RS09475, F917_RS10895, F917_RS09900